Purine and Pyrimidine Biosynthesis in an organism or community that the file does not name
Subsystem of SRR9274971.asm1 (Gibbons-Lab/2021_microbiome_course_data), a genome-scale metabolic model of an organism or community that the file does not name. It holds 31 reactions and 70 genes.
The model file names no subsystems; reactions are grouped by the subsystem or pathway that their identifiers have in BiGG, VMH, KEGG or MetaCyc, so a group may be only a fragment of its pathway.

1. Phosphoribosylaminoimidazole carboxylase (mutase rxn) (AIRC3), EC 5.4.99.18
   5-amino-1-(5-phospho-D-ribosyl)imidazole-4-carboxylate <-> 5-phosphoribosyl-5-carboxyaminoimidazole  (cytosol)
   Genes: k141_1068_122 or k141_1068_581 or k141_801_3

2. Aminoimidazole riboside kinase (AIRSK)
   Aminoimidazole-riboside + ATP -> ADP + 5-amino-1-(5-phospho-D-ribosyl)imidazole + 3 H+  (cytosol)
   Genes: k141_604_3

3. Phosphoribosylaminoimidazole carboxylase (AIRC2), EC 6.3.4.18
   5-amino-1-(5-phospho-D-ribosyl)imidazole + ATP + Bicarbonate -> 5-phosphoribosyl-5-carboxyaminoimidazole + ADP + H+ + Phosphate  (cytosol)
   Genes: k141_1068_581 or k141_1068_582 or k141_801_2

4. Aspartate carbamoyltransferase (ASPCT), EC 2.1.3.2
   L-Aspartate + Carbamoyl phosphate -> N-Carbamoyl-L-aspartate + H+ + Phosphate  (cytosol)
   Genes: k141_1068_99 or k141_350_7 or k141_680_54 or (k141_350_7 and k141_350_8)

5. Dihydroorotase (DHORTS), EC 3.5.2.3
   (S)-Dihydroorotate + H2O <-> N-Carbamoyl-L-aspartate + H+  (cytosol)
   Genes: k141_1071_4 or k141_350_7 or k141_680_52 or k141_680_54

6. CTP synthase (glutamine) (CTPS2), EC 6.3.4.2
   ATP + L-Glutamine + H2O + UTP -> ADP + CTP + L-Glutamate + 2 H+ + Phosphate  (cytosol)
   Genes: k141_59_2 or k141_680_107

7. Dihydoorotic acid dehydrogenase (quinone8) (DHORD2)
   (S)-Dihydroorotate + Ubiquinone-8 -> Orotate + Ubiquinol-8  (cytosol)
   Genes: k141_680_49 or k141_724_6

8. Orotate phosphoribosyltransferase (ORPT), EC 2.4.2.10
   Orotidine 5'-phosphate + Diphosphate <-> Orotate + 5-Phospho-alpha-D-ribose 1-diphosphate  (cytosol)
   Genes: k141_108_1 or k141_211_25 or k141_680_48

9. Glutamine phosphoribosyldiphosphate amidotransferase (GLUPRT), EC 2.4.2.14
   L-Glutamine + H2O + 5-Phospho-alpha-D-ribose 1-diphosphate -> L-Glutamate + Diphosphate + 5-Phospho-beta-D-ribosylamine  (cytosol)
   Genes: k141_1068_116 or k141_1068_587 or k141_473_5

10. Phosphoribosylglycinamide synthase (PRAGSr), EC 6.3.4.13
   ATP + Glycine + 5-Phospho-beta-D-ribosylamine <-> ADP + N1-(5-Phospho-D-ribosyl)glycinamide + H+ + Phosphate  (cytosol)
   Genes: k141_1068_118 or k141_1068_585 or k141_374_2

11. Phosphoribosylglycinamide formyltransferase (GARFT), EC 2.1.2.2
   10-Formyltetrahydrofolate + N1-(5-Phospho-D-ribosyl)glycinamide <-> N2-Formyl-N1-(5-phospho-D-ribosyl)glycinamide + H+ + 5,6,7,8-Tetrahydrofolate  (cytosol)
   Genes: k141_1061_2 or k141_265_2 or k141_374_2

12. Phosphoribosylformylglycinamidine synthase (PRFGS), EC 6.3.5.3
   ATP + N2-Formyl-N1-(5-phospho-D-ribosyl)glycinamide + L-Glutamine + H2O -> ADP + 2-(Formamido)-N1-(5-phospho-D-ribosyl)acetamidine + L-Glutamate + 2 H+ + Phosphate  (cytosol)
   Genes: k141_1050_8 or k141_1068_113 or k141_1068_590 or (k141_1050_8 and k141_1068_590) or (k141_1068_113 and k141_1068_590)

13. Phosphoribosylaminoimidazole synthase (PRAIS), EC 6.3.3.1
   ATP + 2-(Formamido)-N1-(5-phospho-D-ribosyl)acetamidine -> ADP + 5-amino-1-(5-phospho-D-ribosyl)imidazole + H+ + Phosphate  (cytosol)
   Genes: k141_1068_117 or k141_1068_586 or k141_265_1 or k141_374_2

14. Phosphoribosylaminoimidazolecarboxamide formyltransferase (AICART), EC 2.1.2.3
   10-Formyltetrahydrofolate + 5-Amino-1-(5-Phospho-D-ribosyl)imidazole-4-carboxamide <-> 5-Formamido-1-(5-phospho-D-ribosyl)imidazole-4-carboxamide + 5,6,7,8-Tetrahydrofolate  (cytosol)
   Genes: k141_374_1 or k141_680_3

15. IMP cyclohydrolase (IMPC), EC 2.1.2.3, 3.5.4.10
   H2O + IMP <-> 5-Formamido-1-(5-phospho-D-ribosyl)imidazole-4-carboxamide  (cytosol)
   Genes: k141_374_1 or k141_680_3

16. GAR transformylase-T (GART), EC 2.1.2.-
   ATP + Formate + N1-(5-Phospho-D-ribosyl)glycinamide -> ADP + N2-Formyl-N1-(5-phospho-D-ribosyl)glycinamide + H+ + Phosphate  (cytosol)
   Genes: k141_1061_2 or k141_265_2

17. Dihydroorotic acid (menaquinone-8) (DHORD5)
   (S)-Dihydroorotate + Menaquinone 8 -> Menaquinol 8 + Orotate  (cytosol)
   Genes: k141_680_49 or k141_724_6 or (k141_680_49 and k141_680_50)

18. Dihydoorotic acid dehydrogenase  irreversible (DHORDi), EC 1.3.99.11
   (S)-Dihydroorotate + O2 -> Hydrogen peroxide + Orotate  (cytosol)
   Genes: k141_680_49 or k141_724_6

19. Orotidine-5'-phosphate decarboxylase (OMPDC), EC 4.1.1.23
   H+ + Orotidine 5'-phosphate -> CO2 + UMP  (cytosol)
   Genes: k141_1068_606 or k141_247_8 or k141_680_48 or k141_680_51

20. Phosphoribosylaminoimidazolesuccinocarboxamide synthase (PRASCSi), EC 6.3.2.6
   5-amino-1-(5-phospho-D-ribosyl)imidazole-4-carboxylate + L-Aspartate + ATP -> (S)-2-[5-Amino-1-(5-phospho-D-ribosyl)imidazole-4-carboxamido]succinate + ADP + H+ + Phosphate  (cytosol)
   Genes: k141_1068_112 or k141_1068_591 or k141_162_6

21. Adenylosuccinate lyase (ADSL2r), EC 4.3.2.2
   (S)-2-[5-Amino-1-(5-phospho-D-ribosyl)imidazole-4-carboxamido]succinate <-> 5-Amino-1-(5-Phospho-D-ribosyl)imidazole-4-carboxamide + Fumarate  (cytosol)
   Genes: k141_1068_624 or k141_1068_80 or k141_6_34

22. Adenylsuccinate lyase (ADSL1r), EC 4.3.2.2
   N6-(1,2-Dicarboxyethyl)-AMP <-> AMP + Fumarate  (cytosol)
   Genes: k141_1068_624 or k141_1068_80 or k141_6_34

23. Fumarate dependent DHORD (DHORDfum), EC 1.3.98.1
   (S)-Dihydroorotate + Fumarate -> Orotate + Succinate  (cytosol)
   Genes: k141_724_6

24. Pseudouridine kinase (PSURIK)
   ATP + Pseudouridine -> ADP + H+ + Pseudouridine 5 phosphate  (cytosol)
   Genes: k141_328_3

25. YUMP synthetase (YUMPS)
   Alpha-D-Ribose 5-phosphate + Uracil <-> H2O + Pseudouridine 5 phosphate  (cytosol)
   Genes: k141_1068_284 or k141_1068_419 or k141_1068_543 or k141_440_5 or k141_458_2 or k141_992_2 or (k141_458_2 and k141_712_4 and k141_886_3)

26. Adenylosuccinate synthase (ADSS), EC 6.3.4.4
   L-Aspartate + GTP + IMP -> N6-(1,2-Dicarboxyethyl)-AMP + GDP + 2 H+ + Phosphate  (cytosol)
   Genes: k141_304_546 or k141_304_76 or k141_966_3

27. Guanylate kinase  GMPdATP (GK2), EC 2.7.4.8
   DATP + GMP <-> DADP + GDP  (cytosol)
   Genes: k141_1068_607 or k141_211_18

28. GMP reductase (GMPR), EC 1.7.1.7
   GMP + 2 H+ + NADPH -> IMP + NADP+ + Ammonium  (cytosol)
   Genes: k141_741_9

29. IMP dehydrogenase (IMPD), EC 1.1.1.205
   H2O + IMP + NAD+ -> H+ + NADH + Xanthosine 5'-phosphate  (cytosol)
   Genes: k141_1068_186 or k141_1068_517 or k141_613_3 or k141_613_4 or k141_680_37 or (k141_1068_517 and k141_680_37)

30. GMP synthase (GMPS), EC 6.3.5.2
   ATP + Ammonium + Xanthosine 5'-phosphate -> AMP + GMP + 2 H+ + Diphosphate  (cytosol)
   Genes: k141_1026_1 or k141_304_388 or k141_680_131

31. GMP synthase (GMPS2), EC 6.3.5.2
   ATP + L-Glutamine + H2O + Xanthosine 5'-phosphate -> AMP + L-Glutamate + GMP + 2 H+ + Diphosphate  (cytosol)
   Genes: k141_1026_1 or k141_304_235 or k141_304_388 or k141_613_5 or k141_680_131